One subsystem of AGORA2 Salmonella enterica subsp enterica serovar Typhi str BL196, a genome-scale metabolic model of Salmonella enterica subsp enterica serovar Typhi str BL196, version 2.01: 20 reactions and 29 genes.

1. L-aspartate oxidase, EC 1.4.3.16
   L-aspartate + H2O + O2 -> Hydrogen peroxide + Ammonium + Oxaloacetate  (cytosol)
   Genes: STBL196_RS0113285 or WP_000989173.1
   MetaNetX MNXR81763

2. L-aspartate oxidase, EC 1.4.3.16
   L-aspartate + Fumarate -> H+ + Iminoaspartate + Succinate  (cytosol)

3. quinolinate synthase, EC 4.1.99.-
   Dihydroxyacetone phosphate + Iminoaspartate -> 2 H2O + phosphate + quinolinate(2-)  (cytosol)
   Genes: 1156917.3.2043.peg
   MetaNetX MNXR84092

4. Nicotinate-Nucleotide Diphosphorylase (Carboxylating), EC 2.4.2.19
   2 H+ + 5-Phospho-alpha-D-ribose 1-diphosphate + quinolinate(2-) -> CO2 + Nicotinate D-ribonucleotide + Diphosphate  (cytosol)
   Genes: 1156917.3.1129.peg
   Rhea 12736; KEGG R03348; MetaNetX MNXR101980

5. Nicotinate-Nucleotide Adenylyltransferase, EC 2.7.7.1, 2.7.7.18
   ATP + H+ + Nicotinate D-ribonucleotide -> Deamino-NAD+ + Diphosphate  (cytosol)
   Genes: 1156917.3.3853.peg
   Rhea 22863; KEGG R03005; MetaNetX MNXR101978

6. NAD synthase (nh3), EC 6.3.1.5, 6.3.5.1
   ATP + Deamino-NAD+ + Ammonium -> AMP + H+ + NAD+ + Diphosphate  (cytosol)
   Genes: 1156917.3.2740.peg
   Rhea 21191; KEGG R00189; MetaNetX MNXR101897

7. NAD Synthase (Glutamine-Hydrolysing), EC 6.3.5.1
   ATP + Deamino-NAD+ + L-glutamine + H2O -> AMP + L-glutamate + H+ + NAD+ + Diphosphate  (cytosol)
   Genes: WP_000970035.1
   Rhea 24387; KEGG R00257; MetaNetX MNXR97678

8. Nicotinate-nucleotide dimethylbenzimidazole phosphoribosyltransferase, EC 2.4.2.21
   5,6-Dimethylbenzimidazole + Nicotinate D-ribonucleotide -> N1-(5-Phospho-alpha-D-ribosyl)-5,6-dimethylbenzimidazole + H+ + Nicotinate  (cytosol)
   Genes: STBL196_RS0120825 or WP_001193966.1
   MetaNetX MNXR3837

9. NAPRTase, EC 2.4.2.11
   H+ + Nicotinate + 5-Phospho-alpha-D-ribose 1-diphosphate -> Nicotinate D-ribonucleotide + Diphosphate  (cytosol)
   Genes: STBL196_RS0106725 or WP_000191411.1
   MetaNetX MNXR101910

10. Nicotinate D-Ribonucleotide Phosphohydrolase, EC 3.1.3.-, 3.1.3.5
   H2O + Nicotinate D-ribonucleotide -> Nicotinate D-ribonucleoside + phosphate  (cytosol)
   Genes: STBL196_RS0111190 or STBL196_RS0104045
   Rhea 30938; KEGG R03346; MetaNetX MNXR102027

11. nucleotide phosphatase, EC 2.4.2.1
   H+ + Nicotinate + alpha-D-Ribose 1-phosphate <-> Nicotinate D-ribonucleoside + phosphate  (cytosol)
   Genes: STBL196_RS0103745 or (WP_001119752.1 or WP_000224864.1)
   MetaNetX MNXR3856

12. L-aspartate oxidase, EC 1.4.3.16
   L-aspartate + O2 -> Hydrogen peroxide + H+ + Iminoaspartate  (cytosol)
   Genes: 1156917.3.2671.peg
   MetaNetX MNXR81767

13. NAD Kinase, EC 2.7.1.23
   ATP + NAD+ -> ADP + H+ + NADP+  (cytosol)
   Genes: STBL196_RS0119025
   Rhea 18632; KEGG R00104; MetaNetX MNXR101882

14. NAD kinase (dTTP), EC 2.7.1.23
   dTTP + NAD+ -> dTDP + H+ + NADP+  (cytosol)
   Genes: STBL196_RS0119025
   MetaNetX MNXR94325

15. NADP phosphatase, EC 3.1.3.-, 3.1.3.1, 3.1.3.2
   H2O + NADP+ -> NAD+ + phosphate  (cytosol)
   Genes: WP_000840119.1

16. nicotinamide-nucleotide adenylyltransferase, EC 2.7.7.1, 2.7.7.18
   ATP + H+ + NMN -> NAD+ + Diphosphate  (cytosol)
   Genes: STBL196_RS0103775 or STBL196_RS0119105
   Rhea 21363; KEGG R00137; MetaNetX MNXR95841

17. NMN phosphatase, EC 3.1.3.2
   ADP + H+ + NMN -> ATP + N-Ribosylnicotinamide  (cytosol)
   Genes: STBL196_RS0103775 or STBL196_RS0104105
   MetaNetX MNXR4644

18. Purine-Nucleoside Phosphorylase, EC 2.4.2.-, 2.4.2.1
   phosphate + N-Ribosylnicotinamide <-> H+ + Nicotinamide + alpha-D-Ribose 1-phosphate  (cytosol)
   Genes: STBL196_RS0103745 or STBL196_RS0122365 or (WP_001119752.1 or WP_000224864.1)
   KEGG R02294; MetaNetX MNXR103048

19. nicotinamidase, EC 3.5.1.19
   H2O + Nicotinamide -> Nicotinate + Ammonium  (cytosol)
   Genes: STBL196_RS0113700
   MetaNetX MNXR83458

20. NAD(P) transhydrogenase (B-specific), EC 1.6.1.1
   NAD+ + NADPH <-> NADH + NADP+  (cytosol)
   Genes: (STBL196_RS0109365 or WP_001120789.1) or STBL196_RS0114090 or (STBL196_RS0114085 or WP_000014056.1)
   MetaNetX MNXR3771

Genes: STBL196_RS0113285, WP_000989173.1, 1156917.3.2671.peg, STBL196_RS0119025, WP_000840119.1, 1156917.3.2740.peg, WP_000970035.1, STBL196_RS0106725, WP_000191411.1, STBL196_RS0103775, STBL196_RS0119105, STBL196_RS0104105, STBL196_RS0113700, 1156917.3.3853.peg, STBL196_RS0120825, WP_001193966.1, 1156917.3.1129.peg, STBL196_RS0103745, WP_001119752.1, WP_000224864.1, STBL196_RS0111190, STBL196_RS0104045, STBL196_RS0122365, 1156917.3.2043.peg, STBL196_RS0109365, WP_001120789.1, STBL196_RS0114090, STBL196_RS0114085, WP_000014056.1

Subsystem: NAD metabolism